glycolate and glyoxylate degradation III in Flavonifractor plautii
Subsystem of YL31 (AGStecher/OMM12-Resource), a genome-scale metabolic model of Flavonifractor plautii. It holds 3 reactions.

- Ubiquinone-8 + Glycolate => Glyoxalate + Ubiquinol-8 in the cytosol. Glycolate oxidase (EC 1.1.99.14), no gene assigned.
- H+ + FAD + Glycolate => Glyoxalate + FADH2 in the cytosol. Glycolate:(FAD) 2-oxidoreductase (EC 1.1.99.14), no gene assigned.
- NAD + Glycolate => H+ + Glyoxalate + NADH in the cytosol. Glycolate dehydrogenase (NAD) (EC 1.1.99.14), no gene assigned.